Path2Models BMID000000141742: Phenylpropanoid biosynthesis
Organism: Escherichia coli O157:H7 (strain EC4115 / EHEC)
5 reactions and 3 genes.
The model assigns no subsystems; reactions are grouped by the KEGG pathway of their KEGG reaction, so a group may be only a fragment of its pathway. Arrows are two-way because the pipeline did not curate directions.

1. Donor:hydrogen-peroxide oxidoreductase (MNXR15520_i), EC 1.11.1.21, 1.11.1.7
   4-hydroxycinnamyl alcohol ⇌ p-hydroxyphenyl lignin  (intracellular)
   Genes: ECH74115_5403 or ECH74115_B0099

2. Donor:hydrogen-peroxide oxidoreductase (MNXR15083_i), EC 1.11.1.21, 1.11.1.7
   coniferol ⇌ guaiacyl lignin  (intracellular)
   Genes: ECH74115_5403 or ECH74115_B0099

3. Donor:hydrogen-peroxide oxidoreductase (MNXR35951_i), EC 1.11.1.21, 1.11.1.7
   sinapyl alcohol ⇌ syringal lignin  (intracellular)
   Genes: ECH74115_5403 or ECH74115_B0099

4. beta-D-Glucosyl-2-coumarinate glucohydrolase (MNXR942_i), EC 3.2.1.21
   H2O + cis-beta-D-glucosyl-2-hydroxycinnamate ⇌ cis-2-coumarate + D-glucopyranose  (intracellular)
   Genes: ECH74115_3257

5. R04999 (MNXR15869_i)
   H2O + coumarin ⇌ H(+) + cis-2-coumarate  (intracellular)